E. coli iJR904 (bioasp/meneco-pp): Valine, leucine, and isoleucine metabolism
Organism: an organism or community that the file does not name
8 reactions.
The model file names no subsystems; reactions are grouped by the subsystem or pathway that their identifiers have in BiGG, VMH, KEGG or MetaCyc, so a group may be only a fragment of its pathway.

1. 2-aceto-2-hydroxybutanoate synthase, EC 2.2.1.6
   2-Oxobutanoate + H+ + Pyruvate => CO2 + (S)-2-Aceto-2-hydroxybutanoate  (cytosol)

2. Acetolactate synthase, EC 2.2.1.6
   H+ + 2 Pyruvate => CO2 + (S)-2-Acetolactate  (cytosol)

3. Dihydroxy-acid dehydratase (2,3-dihydroxy-3-methylpentanoate), EC 4.2.1.9
   (R)-2,3-Dihydroxy-3-methylpentanoate => H2O + (S)-3-Methyl-2-oxopentanoate  (cytosol)

4. Isoleucine transaminase, EC 2.6.1.42
   2-Oxoglutarate + ile-L <=> glu-L + (S)-3-Methyl-2-oxopentanoate  (cytosol)

5. Leucine transaminase (irreversible), EC 2.6.1.42, 2.6.1.6, 2.6.1.67
   4-Methyl-2-oxopentanoate + glu-L => leu-L + 2-Oxoglutarate  (cytosol)

6. 3-isopropylmalate dehydratase, EC 4.2.1.33
   3-Carboxy-2-hydroxy-4-methylpentanoate <=> 2-Isopropylmaleate + H2O  (cytosol)

7. 2-isopropylmalate synthase, EC 2.3.3.13
   3-Methyl-2-oxobutanoate + Acetyl-CoA + H2O => H+ + 3-Carboxy-3-hydroxy-4-methylpentanoate + CoA  (cytosol)

8. 2-Oxo-4-methyl-3-carboxypentanoate decarboxylation, EC 1.1.1.85
   3-Carboxy-4-methyl-2-oxopentanoate + H+ => CO2 + 4-Methyl-2-oxopentanoate  (cytosol)